Pathway: Aminobenzoate degradation - Cronobacter sakazakii ATCC 29544
KEGG pathway csj00627
Organism: Cronobacter sakazakii ATCC 29544 (Prokaryotes > Bacteria > Enterobacteria > Cronobacter)
The steps and any description are KEGG's general ones. This genome's genes are matched to them by orthology.
Class: Metabolism > Xenobiotics biodegradation and metabolism

## Reactions
  Benzoyl phosphate => Benzoate. Benzoyl phosphate + H2O <=> Benzoate + Orthophosphate (R01421, EC 3.6.1.7). Catalysed by acylphosphatase: CSK29544_03689.
  Phenol => 4-Hydroxybenzoate. 4-Hydroxybenzoate <=> Phenol + CO2 (R01238, EC 4.1.1.61). Catalysed by vanillate/4-hydroxybenzoate decarboxylase subunit C: CSK29544_01802; flavin prenyltransferase: CSK29544_02214, CSK29544_01801; vanillate/4-hydroxybenzoate decarboxylase subunit D: CSK29544_01803.
